Cardiolipin Biosynthesis CL(16:0/16:1(9Z)/22:5(4Z,7Z,10Z,13Z,16Z)/16:1(9Z)) (SMP0068540, PW069553)

Organism: Mus musculus
Category: Metabolic

Summary:
Cardiolipin (CL) is an important component of the inner mitochondrial membrane where it constitutes about 20% of the total lipid composition. It is essential for the optimal function of numerous enzymes that are involved in mitochondrial energy metabolism (Wikipedia). Cardiolipin biosynthesis occurs mainly in the mitochondria, but there also exists an alternative synthesis route for CDP-diacylglycerol that takes place in the endoplasmic reticulum. This second route may supplement this pathway. All membrane-localized enzymes are coloured dark green in the image. First, dihydroxyacetone phosphate (or glycerone phosphate) from glycolysis is used by the cytosolic enzyme glycerol-3-phosphate dehydrogenase [NAD(+)] to synthesize sn-glycerol 3-phosphate. Second, the mitochondrial outer membrane enzyme glycerol-3-phosphate acyltransferase esterifies an acyl-group to the sn-1 position of sn-glycerol 3-phosphate to form 1-acyl-sn-glycerol 3-phosphate (lysophosphatidic acid or LPA). Third, the enzyme 1-acyl-sn-glycerol-3-phosphate acyltransferase converts LPA into phosphatidic acid (PA or 1,2-diacyl-sn-glycerol 3-phosphate) by esterifying an acyl-group to the sn-2 position of the glycerol backbone. PA is then transferred to the inner mitochondrial membrane to continue cardiolipin synthesis. Fourth, magnesium-dependent phosphatidate cytidylyltransferase catalyzes the conversion of PA into CDP-diacylglycerol. Fifth, CDP-diacylglycerol--glycerol-3-phosphate 3-phosphatidyltransferase synthesizes phosphatidylglycerophosphate (PGP). Sixth, phosphatidylglycerophosphatase and protein-tyrosine phosphatase dephosphorylates PGP to form phosphatidylglycerol (PG). Last, cardiolipin synthase catalyzes the synthesis of cardiolipin by transferring a phosphatidyl group from a second CDP-diacylglycerol to PG. It requires a divalent metal cation cofactor.

Proteins:
Glycerol-3-phosphate acyltransferase 1, mitochondrial (Gpam, Q61586); Phosphatidylglycerophosphatase and protein-tyrosine phosphatase 1 (Ptpmt1, Q66GT5); CDP-diacylglycerol--glycerol-3-phosphate 3-phosphatidyltransferase, mitochondrial (Pgs1, Q8BHF7); Phosphatidate cytidylyltransferase 2 (Cds2, Q99L43); 1-acyl-sn-glycerol-3-phosphate acyltransferase epsilon (Agpat5, Q9D1E8); Cardiolipin synthase (CMP-forming) (Crls1, Q80ZM8); Glycerol-3-phosphate dehydrogenase [NAD(+)], cytoplasmic (Gpd1, P13707)

Metabolites:
CDP-DG(16:0/16:1(9Z)); CDP-DG(22:5(4Z,7Z,10Z,13Z,16Z)/16:1(9Z)); CL(16:0/16:1(9Z)/22:5(4Z,7Z,10Z,13Z,16Z)/16:1(9Z)); Coenzyme A; Cytidine monophosphate; Cytidine triphosphate; Dihydroxyacetone phosphate; Glycerol 3-phosphate; Hydrogen Ion; LPA(16:0/0:0); NAD; NADH; PA(16:0/16:1(9Z)); PG(16:0/16:1(9Z)); PGP(16:0/16:1(9Z)); Palmitoleyl-CoA; Palmityl-CoA; Phosphate; Pyrophosphate; Water

Reactions and transport:
1. NADH + Dihydroxyacetone phosphate + Hydrogen Ion => NAD + Glycerol 3-phosphate; catalysed by Glycerol-3-phosphate dehydrogenase [NAD(+)], cytoplasmic (Gpd1)
2. Palmityl-CoA + Glycerol 3-phosphate => Coenzyme A + LPA(16:0/0:0); catalysed by Glycerol-3-phosphate acyltransferase 1, mitochondrial (Gpam)
3. LPA(16:0/0:0) + Palmitoleyl-CoA => Coenzyme A + PA(16:0/16:1(9Z)); catalysed by 1-acyl-sn-glycerol-3-phosphate acyltransferase epsilon (Agpat5)
4. Transport: PA(16:0/16:1(9Z)) [Mitochondrial Outer Membrane] => PA(16:0/16:1(9Z)) [Mitochondrial Inner Membrane]
5. Cytidine triphosphate + PA(16:0/16:1(9Z)) => CDP-DG(16:0/16:1(9Z)) + Pyrophosphate; catalysed by Phosphatidate cytidylyltransferase 2 (Cds2); EC 2.7.7.41
6. CDP-DG(16:0/16:1(9Z)) + Glycerol 3-phosphate => PGP(16:0/16:1(9Z)) + Cytidine monophosphate; catalysed by CDP-diacylglycerol--glycerol-3-phosphate 3-phosphatidyltransferase, mitochondrial (Pgs1); EC 2.7.8.5
7. PGP(16:0/16:1(9Z)) + Water => PG(16:0/16:1(9Z)) + Phosphate; catalysed by Phosphatidylglycerophosphatase and protein-tyrosine phosphatase 1 (Ptpmt1)
8. PG(16:0/16:1(9Z)) + CDP-DG(22:5(4Z,7Z,10Z,13Z,16Z)/16:1(9Z)) => Cytidine monophosphate + CL(16:0/16:1(9Z)/22:5(4Z,7Z,10Z,13Z,16Z)/16:1(9Z)); catalysed by Cardiolipin synthase (CMP-forming) (Crls1)

Linked pathways:
Glycolysis via Dihydroxyacetone phosphate